One subsystem of AGORA2 Escherichia coli O104 H4 str Ec11 4987, a genome-scale metabolic model of Escherichia coli O104 H4 str Ec11 4987, version 2.01: 3 reactions and 5 genes.

1. Se-Adenosylselenohomocysteine Hydrolase, EC 3.3.1.1
   H2O + Se-Adenosylselenohomocysteine → Adenosine + Selenohomocysteine  (cytosol)
   Genes: WP_001007142.1
   MetaNetX MNXR4794

2. Selenate Adenylyltransferase, EC 2.7.7.4
   ATP + H+ + selenate → Adenylylselenate + Diphosphate  (cytosol)
   Genes: WP_000184775.1

3. Selenophosphate Synthase, EC 2.7.9.3
   ATP + H2O + Selenide → AMP + phosphate + Selenophosphate  (cytosol)
   Genes: BAE69_RS01375 or (WP_001351355.1 or WP_000371928.1)
   MetaNetX MNXR84186

Subsystem: Selenoamino acid metabolism